One subsystem of blankName (saracardoso/Metabolic_Models), a genome-scale metabolic model of Homo sapiens: 55 reactions and 11 genes.

- AMP + lauroyl-CoA + PPi <=> ATP + CoA + lauric acid in the endoplasmic reticulum. MAR02942 (EC 6.2.1.3), encoded by ACSL4 or ACSBG1 or ACSL3 or ACSBG2 or SLC27A2 or ACSL1 or ACSL6 or ACSL5 or MEIKIN.
- AMP + PPi + tridecanoyl-CoA <=> ATP + CoA + tridecylic acid in the endoplasmic reticulum. MAR02943 (EC 6.2.1.3), encoded by ACSL4 or ACSBG1 or ACSL3 or ACSBG2 or SLC27A2 or ACSL1 or ACSL6 or ACSL5 or MEIKIN.
- AMP + myristoyl-CoA + PPi <=> ATP + CoA + myristic acid in the endoplasmic reticulum. MAR02944 (EC 6.2.1.3), encoded by ACSL4 or ACSBG1 or ACSL3 or ACSBG2 or SLC27A2 or ACSL1 or ACSL6 or ACSL5 or MEIKIN.
- 5-tetradecenoyl-CoA + AMP + PPi <=> ATP + CoA + physeteric acid in the endoplasmic reticulum. MAR02945 (EC 6.2.1.3), encoded by ACSL4 or ACSBG1 or ACSL3 or ACSBG2 or SLC27A2 or ACSL1 or ACSL6 or ACSL5 or MEIKIN.
- (9E)-tetradecenoic acid + ATP + CoA <=> (9E)-tetradecenoyl-CoA + AMP + PPi in the endoplasmic reticulum. MAR02946 (EC 6.2.1.3), encoded by ACSL4 or ACSBG1 or ACSL3 or ACSBG2 or SLC27A2 or ACSL1 or ACSL6 or ACSL5 or MEIKIN.
- (7Z)-tetradecenoic acid + ATP + CoA <=> (7Z)-tetradecenoyl-CoA + AMP + PPi in the endoplasmic reticulum. MAR02947 (EC 6.2.1.3), encoded by ACSL4 or ACSBG1 or ACSL3 or ACSBG2 or SLC27A2 or ACSL1 or ACSL6 or ACSL5 or MEIKIN.
- AMP + pentadecanoyl-CoA + PPi <=> ATP + CoA + pentadecylic acid in the endoplasmic reticulum. MAR02948 (EC 6.2.1.3), encoded by ACSL4 or ACSBG1 or ACSL3 or ACSBG2 or SLC27A2 or ACSL1 or ACSL6 or ACSL5 or MEIKIN.
- AMP + palmitoyl-CoA + PPi <=> ATP + CoA + palmitate in the endoplasmic reticulum. MAR02949 (EC 6.2.1.3), encoded by ACSL4 or ACSBG1 or ACSL3 or ACSBG2 or SLC27A2 or ACSL1 or ACSL6 or ACSL5 or MEIKIN. PMID 8584017, 10548543, 17379924, 17681178, 10548543.
- 7-hexadecenoyl-CoA + AMP + PPi <=> 7-palmitoleic acid + ATP + CoA in the endoplasmic reticulum. MAR02951 (EC 6.2.1.3), encoded by ACSL4 or ACSBG1 or ACSL3 or ACSBG2 or SLC27A2 or ACSL1 or ACSL6 or ACSL5 or MEIKIN.
- AMP + palmitoleoyl-CoA + PPi <=> ATP + CoA + palmitolate in the endoplasmic reticulum. MAR02952 (EC 6.2.1.3), encoded by ACSL4 or ACSBG1 or ACSL3 or ACSBG2 or SLC27A2 or ACSL1 or ACSL6 or ACSL5 or MEIKIN. PMID 8584017, 9784915, 10479480.
- AMP + heptadecanoyl-CoA + PPi <=> ATP + CoA + margaric acid in the endoplasmic reticulum. MAR02954 (EC 6.2.1.3), encoded by ACSL4 or ACSBG1 or ACSL3 or ACSBG2 or SLC27A2 or ACSL1 or ACSL6 or ACSL5 or MEIKIN.
- (10Z)-heptadecenoic acid + ATP + CoA <=> (10Z)-heptadecenoyl-CoA + AMP + PPi in the endoplasmic reticulum. MAR02955 (EC 6.2.1.3), encoded by ACSL4 or ACSBG1 or ACSL3 or ACSBG2 or SLC27A2 or ACSL1 or ACSL6 or ACSL5 or MEIKIN.
- 9-heptadecenoyl-CoA + AMP + PPi <=> 9-heptadecylenic acid + ATP + CoA in the endoplasmic reticulum. MAR02956 (EC 6.2.1.3), encoded by ACSL4 or ACSBG1 or ACSL3 or ACSBG2 or SLC27A2 or ACSL1 or ACSL6 or ACSL5 or MEIKIN.
- AMP + PPi + stearoyl-CoA <=> ATP + CoA + stearate in the endoplasmic reticulum. MAR02957 (EC 6.2.1.3), encoded by ACSL4 or ACSBG1 or ACOT2 or ACSL3 or ACSBG2 or SLC27A2 or ACSL1 or ACSL6 or ACOT4 or ACSL5 or MEIKIN. PMID 8584017.
- ATP + CoA + oleate => AMP + oleoyl-CoA + PPi in the endoplasmic reticulum. MAR02959 (EC 6.2.1.3), encoded by ACSL4 or ACSBG1 or ACSL3 or ACSBG2 or SLC27A2 or ACSL1 or ACSL6 or ACSL5 or MEIKIN. PMID 8584017.
- (9E)-octadecenoyl-CoA + AMP + PPi <=> ATP + CoA + elaidate in the endoplasmic reticulum. MAR02961 (EC 6.2.1.3), encoded by ACSL4 or ACSBG1 or ACSL3 or ACSBG2 or SLC27A2 or ACSL1 or ACSL6 or ACSL5 or MEIKIN.
- (13Z)-octadecenoic acid + ATP + CoA <=> (13Z)-octadecenoyl-CoA + AMP + PPi in the endoplasmic reticulum. MAR02962 (EC 6.2.1.3), encoded by ACSL4 or ACSBG1 or ACSL3 or ACSBG2 or SLC27A2 or ACSL1 or ACSL6 or ACSL5 or MEIKIN.
- AMP + cis-vaccenoyl-CoA + PPi <=> ATP + cis-vaccenic acid + CoA in the endoplasmic reticulum. MAR02963 (EC 6.2.1.3), encoded by ACSL4 or ACSBG1 or ACSL3 or ACSBG2 or SLC27A2 or ACSL1 or ACSL6 or ACSL5 or MEIKIN.
- (6Z,9Z)-octadecadienoic acid + ATP + CoA <=> (6Z,9Z)-octadecadienoyl-CoA + AMP + PPi in the endoplasmic reticulum. MAR02964 (EC 6.2.1.3), encoded by ACSL4 or ACSBG1 or ACSL3 or ACSBG2 or SLC27A2 or ACSL1 or ACSL6 or ACSL5 or MEIKIN.
- AMP + nonadecanoyl-CoA + PPi <=> ATP + CoA + nonadecylic acid in the endoplasmic reticulum. MAR02965 (EC 6.2.1.3), encoded by ACSL4 or ACSBG1 or ACSL3 or ACSBG2 or SLC27A2 or ACSL1 or ACSL6 or ACSL5 or MEIKIN.
- AMP + eicosanoyl-CoA + PPi <=> ATP + CoA + eicosanoate in the endoplasmic reticulum. MAR02966 (EC 6.2.1.3), encoded by ACSL4 or ACSBG1 or ACSL3 or ACSBG2 or SLC27A2 or ACSL1 or ACSL6 or ACSL5 or MEIKIN.
- (11Z)-eicosenoyl-CoA + AMP + PPi <=> ATP + cis-gondoic acid + CoA in the endoplasmic reticulum. MAR02967 (EC 6.2.1.3), encoded by ACSL4 or ACSBG1 or ACSL3 or ACSBG2 or SLC27A2 or ACSL1 or ACSL6 or ACSL5 or MEIKIN.
- (13Z)-eicosenoic acid + ATP + CoA <=> (13Z)-eicosenoyl-CoA + AMP + PPi in the endoplasmic reticulum. MAR02968 (EC 6.2.1.3), encoded by ACSL4 or ACSBG1 or ACSL3 or ACSBG2 or SLC27A2 or ACSL1 or ACSL6 or ACSL5 or MEIKIN.
- 9-eicosenoic acid + ATP + CoA <=> 9-eicosenoyl-CoA + AMP + PPi in the endoplasmic reticulum. MAR02969 (EC 6.2.1.3), encoded by ACSL4 or ACSBG1 or ACSL3 or ACSBG2 or SLC27A2 or ACSL1 or ACSL6 or ACSL5 or MEIKIN.
- (8Z,11Z)-eicosadienoyl-CoA + AMP + PPi <=> 8,11-eicosadienoic acid + ATP + CoA in the endoplasmic reticulum. MAR02970 (EC 6.2.1.3), encoded by ACSL4 or ACSBG1 or ACSL3 or ACSBG2 or SLC27A2 or ACSL1 or ACSL6 or ACSL5 or MEIKIN.
- (5Z,8Z,11Z)-eicosatrienoyl-CoA + AMP + PPi <=> ATP + CoA + mead acid in the endoplasmic reticulum. MAR02971 (EC 6.2.1.3), encoded by ACSL4 or ACSBG1 or ACSL3 or ACSBG2 or SLC27A2 or ACSL1 or ACSL6 or ACSL5 or MEIKIN.
- AMP + heneicosanoyl-CoA + PPi <=> ATP + CoA + henicosanoic acid in the endoplasmic reticulum. MAR02972 (EC 6.2.1.3), encoded by ACSL4 or ACSBG1 or ACSL3 or ACSBG2 or SLC27A2 or ACSL1 or ACSL6 or ACSL5 or MEIKIN.
- AMP + docosanoyl-CoA + PPi <=> ATP + behenic acid + CoA in the endoplasmic reticulum. MAR02973 (EC 6.2.1.3), encoded by ACSL4 or ACSBG1 or ACSL3 or ACSBG2 or SLC27A2 or ACSL1 or ACSL6 or ACSL5 or MEIKIN.
- (13Z)-docosenoyl-CoA + AMP + PPi <=> ATP + cis-erucic acid + CoA in the endoplasmic reticulum. MAR02974 (EC 6.2.1.3), encoded by ACSL4 or ACSBG1 or ACSL3 or ACSBG2 or SLC27A2 or ACSL1 or ACSL6 or ACSL5 or MEIKIN.
- (11Z)-docosenoyl-CoA + AMP + PPi <=> ATP + cis-cetoleic acid + CoA in the endoplasmic reticulum. MAR02975 (EC 6.2.1.3), encoded by ACSL4 or ACSBG1 or ACSL3 or ACSBG2 or SLC27A2 or ACSL1 or ACSL6 or ACSL5 or MEIKIN.
- AMP + PPi + tricosanoyl-CoA <=> ATP + CoA + tricosanoic acid in the endoplasmic reticulum. MAR02976 (EC 6.2.1.3), encoded by ACSL4 or ACSBG1 or ACSL3 or ACSBG2 or SLC27A2 or ACSL1 or ACSL6 or ACSL5 or MEIKIN.
- AMP + PPi + tetracosanoyl-CoA <=> ATP + CoA + lignocerate in the endoplasmic reticulum. MAR02977 (EC 6.2.1.3), encoded by ACSL4 or ACSBG1 or ACSL3 or ACSBG2 or SLC27A2 or ACSL1 or ACSL6 or ACSL5 or MEIKIN.
- (15Z)-tetracosenoyl-CoA + AMP + PPi <=> ATP + CoA + nervonic acid in the endoplasmic reticulum. MAR02978 (EC 6.2.1.3), encoded by ACSL4 or ACSBG1 or ACSL3 or ACSBG2 or SLC27A2 or ACSL1 or ACSL6 or ACSL5 or MEIKIN.
- AMP + hexacosanoyl-CoA + PPi <=> ATP + cerotic acid + CoA in the endoplasmic reticulum. MAR02979 (EC 6.2.1.3), encoded by ACSL4 or ACSBG1 or ACSL3 or ACSBG2 or SLC27A2 or ACSL1 or ACSL6 or ACSL5 or MEIKIN.
- AMP + hexacosenoyl-CoA + PPi <=> ATP + CoA + ximenic acid in the endoplasmic reticulum. MAR02980 (EC 6.2.1.3), encoded by ACSL4 or ACSBG1 or ACSL3 or ACSBG2 or SLC27A2 or ACSL1 or ACSL6 or ACSL5 or MEIKIN.
- AMP + linolenoyl-CoA + PPi <=> ATP + CoA + linolenate in the endoplasmic reticulum. MAR02981 (EC 6.2.1.3), encoded by ACSL4 or ACSBG1 or ACSL3 or ACSBG2 or SLC27A2 or ACSL1 or ACSL6 or ACSL5 or MEIKIN.
- (6Z,9Z,12Z,15Z)-octadecatetraenoyl-CoA + AMP + PPi <=> ATP + CoA + stearidonic acid in the endoplasmic reticulum. MAR02982 (EC 6.2.1.3), encoded by ACSL4 or ACSBG1 or ACSL3 or ACSBG2 or SLC27A2 or ACSL1 or ACSL6 or ACSL5 or MEIKIN.
- (8Z,11Z,14Z,17Z)-eicosatetraenoyl-CoA + AMP + PPi <=> ATP + CoA + omega-3-arachidonic acid in the endoplasmic reticulum. MAR02983 (EC 6.2.1.3), encoded by ACSL4 or ACSBG1 or ACSL3 or ACSBG2 or SLC27A2 or ACSL1 or ACSL6 or ACSL5 or MEIKIN.
- (5Z,8Z,11Z,14Z,17Z)-eicosapentaenoyl-CoA + AMP + PPi <=> ATP + CoA + EPA in the endoplasmic reticulum. MAR02984 (EC 6.2.1.3), encoded by ACSL4 or ACSBG1 or ACSL3 or ACSBG2 or SLC27A2 or ACSL1 or ACSL6 or ACSL5 or MEIKIN. PMID 10479480, 9784915, 10479480, 9784915.
- (7Z,10Z,13Z,16Z,19Z)-docosapentaenoyl-CoA + AMP + PPi <=> ATP + CoA + DPA in the endoplasmic reticulum. MAR02985 (EC 6.2.1.3), encoded by ACSL4 or ACSBG1 or ACSL3 or ACSBG2 or SLC27A2 or ACSL1 or ACSL6 or ACSL5 or MEIKIN.
- (9Z,12Z,15Z,18Z,21Z)-TPA + ATP + CoA <=> (9Z,12Z,15Z,18Z,21Z)-tetracosapentaenoyl-CoA + AMP + PPi in the endoplasmic reticulum. MAR02986 (EC 6.2.1.3), encoded by ACSL4 or ACSBG1 or ACSL3 or ACSBG2 or SLC27A2 or ACSL1 or ACSL6 or ACSL5 or MEIKIN.
- (6Z,9Z,12Z,15Z,18Z,21Z)-THA + ATP + CoA <=> (6Z,9Z,12Z,15Z,18Z,21Z)-tetracosahexaenoyl-CoA + AMP + PPi in the endoplasmic reticulum. MAR02987 (EC 6.2.1.3), encoded by ACSL4 or ACSBG1 or ACSL3 or ACSBG2 or SLC27A2 or ACSL1 or ACSL6 or ACSL5 or MEIKIN. PMID 9784915, 9784915.
- (4Z,7Z,10Z,13Z,16Z,19Z)-docosahexaenoyl-CoA + AMP + PPi <=> ATP + CoA + DHA in the endoplasmic reticulum. MAR02988 (EC 6.2.1.3), encoded by ACSL4 or ACSBG1 or ACSL3 or ACSBG2 or SLC27A2 or ACSL1 or ACSL6 or ACSL5 or MEIKIN.
- (11Z,14Z,17Z)-eicosatrienoic acid + ATP + CoA <=> (11Z,14Z,17Z)-eicosatrienoyl-CoA + AMP + PPi in the endoplasmic reticulum. MAR02989 (EC 6.2.1.3), encoded by ACSL4 or ACSBG1 or ACSL3 or ACSBG2 or SLC27A2 or ACSL1 or ACSL6 or ACSL5 or MEIKIN.
- 13,16,19-docosatrienoic acid + ATP + CoA <=> 13,16,19-docosatrienoyl-CoA + AMP + PPi in the endoplasmic reticulum. MAR02990 (EC 6.2.1.3), encoded by ACSL4 or ACSBG1 or ACSL3 or ACSBG2 or SLC27A2 or ACSL1 or ACSL6 or ACSL5 or MEIKIN.
- AMP + linoleoyl-CoA + PPi <=> ATP + CoA + linoleate in the endoplasmic reticulum. MAR02991 (EC 6.2.1.3), encoded by ACSL4 or ACSBG1 or ACSL3 or ACSBG2 or SLC27A2 or ACSL1 or ACSL6 or ACSL5 or MEIKIN. PMID 8584017.
- AMP + gamma-linolenoyl-CoA + PPi <=> ATP + CoA + gamma-linolenate in the endoplasmic reticulum. MAR02992 (EC 6.2.1.3), encoded by ACSL4 or ACSBG1 or ACSL3 or ACSBG2 or SLC27A2 or ACSL1 or ACSL6 or ACSL5 or MEIKIN. PMID 8584017.
- AMP + dihomo-gamma-linolenoyl-CoA + PPi <=> ATP + CoA + dihomo-gamma-linolenate in the endoplasmic reticulum. MAR02994 (EC 6.2.1.3), encoded by ACSL4 or ACSBG1 or ACSL3 or ACSBG2 or SLC27A2 or ACSL1 or ACSL6 or ACSL5 or MEIKIN.
- AMP + arachidonyl-CoA + PPi <=> arachidonate + ATP + CoA in the endoplasmic reticulum. MAR02996 (EC 6.2.1.3), encoded by ACSL4 or ACSBG1 or ACSL3 or ACSBG2 or SLC27A2 or ACSL1 or ACSL6 or ACSL5 or MEIKIN. PMID 8584017, 12525535, 11889465.
- (7Z,10Z,13Z,16Z)-docosatetraenoyl-CoA + AMP + PPi <=> adrenic acid + ATP + CoA in the endoplasmic reticulum. MAR02998 (EC 6.2.1.3), encoded by ACSL4 or ACSBG1 or ACSL3 or ACSBG2 or SLC27A2 or ACSL1 or ACSL6 or ACSL5 or MEIKIN.
- (9Z,12Z,15Z,18Z)-TTA + ATP + CoA <=> (9Z,12Z,15Z,18Z)-tetracosatetraenoyl-CoA + AMP + PPi in the endoplasmic reticulum. MAR02999 (EC 6.2.1.3), encoded by ACSL4 or ACSBG1 or ACSL3 or ACSBG2 or SLC27A2 or ACSL1 or ACSL6 or ACSL5 or MEIKIN.
- (6Z,9Z,12Z,15Z,18Z)-TPA + ATP + CoA <=> (6Z,9Z,12Z,15Z,18Z)-tetracosapentaenoyl-CoA + AMP + PPi in the endoplasmic reticulum. MAR03000 (EC 6.2.1.3), encoded by ACSL4 or ACSBG1 or ACSL3 or ACSBG2 or SLC27A2 or ACSL1 or ACSL6 or ACSL5 or MEIKIN. PMID 10479480, 9784915, 10479480, 9784915.
- (4Z,7Z,10Z,13Z,16Z)-DPA + ATP + CoA <=> (4Z,7Z,10Z,13Z,16Z)-docosapentaenoyl-CoA + AMP + PPi in the endoplasmic reticulum. MAR03001 (EC 6.2.1.3), encoded by ACSL4 or ACSBG1 or ACSL3 or ACSBG2 or SLC27A2 or ACSL1 or ACSL6 or ACSL5 or MEIKIN.
- (11Z,14Z)-eicosadienoic acid + ATP + CoA <=> (11Z,14Z)-eicosadienoyl-CoA + AMP + PPi in the endoplasmic reticulum. MAR03002 (EC 6.2.1.3), encoded by ACSL4 or ACSBG1 or ACSL3 or ACSBG2 or SLC27A2 or ACSL1 or ACSL6 or ACSL5 or MEIKIN.
- (13Z,16Z)-docosadienoic acid + ATP + CoA <=> (13Z,16Z)-docosadienoyl-CoA + AMP + PPi in the endoplasmic reticulum. MAR03003 (EC 6.2.1.3), encoded by ACSL4 or ACSBG1 or ACSL3 or ACSBG2 or SLC27A2 or ACSL1 or ACSL6 or ACSL5 or MEIKIN.

Subsystem: Fatty acid activation (endoplasmic reticular)